One subsystem of Gut microbiome atlas model msp_0140, a genome-scale metabolic model of Klebsiella oxytoca (metagenomic species pangenome msp_0140): 6 reactions.
The model file names no subsystems; reactions are grouped by the subsystem or pathway that their identifiers have in BiGG, VMH, KEGG or MetaCyc, so a group may be only a fragment of its pathway.

1. 5-Dehydro-4-deoxy-D-glucarate tartronate-semialdehyde-lyase, EC 4.1.2.20
   5-Dehydro-4-deoxy-D-glucarate ⇌ Pyruvate + Tartronate semialdehyde  (cytosol)

2. rxn02346, EC 4.1.2.20
   Pyruvate + Tartronate semialdehyde ⇌ 2-Dehydro-3-deoxy-D-glucarate  (cytosol)

3. D-Glucuronolactone:NAD+ oxidoreductase, EC 1.2.1.3
   2 H2O + NAD + Glucurone → NADH + 3 H+ + D-Glucarate  (cytosol)

4. rxn07486, EC 2.7.1.69
   L-Ascorbate + H+ + Protein N-pros-phosphohistidine → Protein histidine + L-Ascorbate 6-phosphate  (cytosol)

5. rxn07489, EC 3.1.3.-
   H2O + L-Galactose 1-phosphate → Phosphate + H+ + L-Galactose  (cytosol)

6. rxn07490, EC 1.1.1.122
   NAD + L-Galactose ⇌ NADH + H+ + L-Galactono-1,4-lactone  (cytosol)

Subsystem: Ascorbate and aldarate metabolism